Pathway: Inositol phosphate metabolism - Corynebacterium pseudotuberculosis 316
KEGG pathway cpg00562
Organism: Corynebacterium pseudotuberculosis 316 (Prokaryotes > Bacteria > Actinomycetota > Corynebacterium)
Derived from the reference map by orthology, which does not show that the pathway is active here.
Class: Metabolism > Carbohydrate metabolism

Reactions:
- 1D-myo-Inositol 3-phosphate => myo-Inositol. 1D-myo-Inositol 3-phosphate + H2O <=> myo-Inositol + Orthophosphate (R01187, EC 3.1.3.25). Catalysed by myo-inositol-1(or 4)-monophosphatase: CP316_06255, CP316_07000.
- Inositol 1-phosphate => myo-Inositol. Inositol 1-phosphate + H2O <=> myo-Inositol + Orthophosphate (R01185, EC 3.1.3.25). Catalysed by myo-inositol-1(or 4)-monophosphatase: CP316_06255, CP316_07000.
- Glycerone phosphate => D-Glyceraldehyde 3-phosphate. D-Glyceraldehyde 3-phosphate <=> Glycerone phosphate (R01015, EC 5.3.1.1). Catalysed by triosephosphate isomerase (TIM): CP316_05725.
- 1D-myo-Inositol 3-phosphate => 1-Phosphatidyl-1D-myo-inositol 3-phosphate. 1D-myo-Inositol 3-phosphate + CDP-diacylglycerol <=> 1-Phosphatidyl-1D-myo-inositol 3-phosphate + CMP (R13328, EC 2.7.8.-). Catalysed by phosphatidylinositol phosphate synthase: CP316_06120.
- myo-Inositol 4-phosphate => myo-Inositol. myo-Inositol 4-phosphate + H2O <=> myo-Inositol + Orthophosphate (R01186, EC 3.1.3.25). Catalysed by myo-inositol-1(or 4)-monophosphatase: CP316_06255, CP316_07000.

Compounds on the reference map, across all species:
Acetyl-CoA; D-Glucose 6-phosphate; Glycerone phosphate; D-Glyceraldehyde 3-phosphate; myo-Inositol; D-Glucuronate; 3-Oxopropanoate; D-Tagaturonate; 1,2-Diacyl-sn-glycerol; 2,4,6/3,5-Pentahydroxycyclohexanone; Inositol 1-phosphate; 1-Phosphatidyl-D-myo-inositol; Phytic acid; 1D-myo-Inositol 1,4-bisphosphate; 1D-myo-Inositol 1,3,4-trisphosphate; D-myo-Inositol 1,4,5-trisphosphate; 1D-myo-Inositol 1,3,4,5-tetrakisphosphate; 1-Phosphatidyl-1D-myo-inositol 4-phosphate; 1D-myo-Inositol 1,3,4,5,6-pentakisphosphate; myo-Inositol 4-phosphate; D-Bornesitol; L-Bornesitol; 1D-myo-Inositol 3-phosphate; D-myo-Inositol 1,3-bisphosphate; D-myo-Inositol 3,4-bisphosphate; 3D-3,5/4-Trihydroxycyclohexane-1,2-dione; 1D-myo-Inositol 1,3,4,6-tetrakisphosphate; 1D-myo-Inositol 3,4,5,6-tetrakisphosphate; 1-Phosphatidyl-1D-myo-inositol 3-phosphate; D-myo-Inositol 1,2,4,5,6-pentakisphosphate; Inositol 1,2,3,5,6-pentakisphosphate; 1-Phosphatidyl-D-myo-inositol 4,5-bisphosphate; Phosphatidylinositol-3,4,5-trisphosphate; scyllo-Inositol; 2-Deoxy-5-keto-D-gluconic acid; 2-Deoxy-5-keto-D-gluconic acid 6-phosphate; 1-Phosphatidyl-1D-myo-inositol 3,4-bisphosphate; 1D-myo-Inositol 1,4,5,6-tetrakisphosphate; 1-Phosphatidyl-1D-myo-inositol 3,5-bisphosphate; 1-Phosphatidyl-1D-myo-inositol 5-phosphate; 5-Deoxy-D-glucuronate; CDP-1L-myo-inositol; Bis(1L-myo-inositol)-3,1'-phosphate 1-phosphate; 1D-chiro-Inositol; 1-Keto-D-chiro-inositol; 3-Dehydro-scyllo-inosose; 5-Dehydro-L-gluconate

Related pathways:
- Glycolysis / Gluconeogenesis; Citrate cycle (TCA cycle); Pentose and glucuronate interconversions; Glycerophospholipid metabolism
